One subsystem of AGORA 1.03 Pseudomonas putida F1, a genome-scale metabolic model of Pseudomonas putida F1: 205 reactions and 205 genes (part 2 of 2).

104. guanine transport in via proton symport
   Guanine [extracellular space] + H+ [extracellular space] => Guanine [cytosol] + H+ [cytosol]

105. H2O Transport via Diffusion
   H2O [extracellular space] <=> H2O [cytosol]
   Genes: unknown gene

106. h2s transport (diffusion)
   Hydrogen sulfide [extracellular space] <=> Hydrogen sulfide [cytosol]

107. Hexadecanoate transport via proton symport
   H+ [extracellular space] + Hexadecanoate (n-C16:0) [extracellular space] => H+ [cytosol] + Hexadecanoate (n-C16:0) [cytosol]
   Genes: g.1033.peg.2013

108. Heme transport via ABC system, EC 3.6.3.41
   ATP [cytosol] + H2O [cytosol] + Protoheme [extracellular space] => ADP [cytosol] + H+ [cytosol] + Protoheme [cytosol] + phosphate [cytosol]

109. hexanesulfonate transport via ABC system
   ATP [cytosol] + H2O [cytosol] + hexanesulfonate [extracellular space] => ADP [cytosol] + H+ [cytosol] + hexanesulfonate [cytosol] + phosphate [cytosol]
   Genes: (g.1033.peg.1229 or g.1033.peg.2511) and (g.1033.peg.1816 or g.1033.peg.1416) and (g.1033.peg.1644 or g.1033.peg.2127 or g.1033.peg.1577)

110. Mercury (Hg+2) ABC transporter
   ATP [cytosol] + H2O [cytosol] + Hg2+ [cytosol] => ADP [cytosol] + H+ [cytosol] + Hg2+ [extracellular space] + phosphate [cytosol]
   Genes: g.1033.peg.4863 or g.1033.peg.1730 or g.1033.peg.4001 or g.1033.peg.2771

111. Histamine transport out via proton symport
   H+ [cytosol] + histamium [cytosol] => H+ [extracellular space] + histamium [extracellular space]

112. L-histidine reversible transport via proton symport
   H+ [extracellular space] + L-histidine [extracellular space] <=> H+ [cytosol] + L-histidine [cytosol]

113. hydroxyphenylacetate transport in via proton symporter
   4-hydroxyphenylacetate [extracellular space] + H+ [extracellular space] <=> 4-hydroxyphenylacetate [cytosol] + H+ [cytosol]

114. Hypoxanthine Transport
   Hypoxanthine [extracellular space] <=> Hypoxanthine [cytosol]
   Genes: g.1033.peg.3152 or g.1033.peg.993

115. L-isoleucine transport via ABC system
   ATP [cytosol] + H2O [cytosol] + L-isoleucine [extracellular space] => ADP [cytosol] + H+ [cytosol] + L-isoleucine [cytosol] + phosphate [cytosol]
   Genes: (g.1033.peg.910 or g.1033.peg.4316 or g.1033.peg.4068) or g.1033.peg.4491 or (g.1033.peg.5294 or g.1033.peg.2682 or g.1033.peg.622 or g.1033.peg.2398 or g.1033.peg.4317) or (g.1033.peg.4217 or g.1033.peg.2854 or g.1033.peg.943 or g.1033.peg.2397 or g.1033.peg.2332) or (g.1033.peg.2475 or g.1033.peg.4488 or g.1033.peg.2300 or g.1033.peg.225 or g.1033.peg.5238)

116. L-isoleucine reversible transport via proton symport
   H+ [extracellular space] + L-isoleucine [extracellular space] <=> H+ [cytosol] + L-isoleucine [cytosol]
   Genes: g.1033.peg.625

117. Indole-3-acetate transport in via proton symport reversible
   H+ [extracellular space] + indole-3-acetate [extracellular space] <=> H+ [cytosol] + indole-3-acetate [cytosol]

118. Indole-3-pyruvate decarboxylase, EC 4.1.1.43, 4.1.1.74
   H+ + Indolepyruvate <=> CO2 + indol-3-ylacetaldehyde  (cytosol)
   Genes: g.1033.peg.2042

119. isethionate transport via ABC system
   ATP [cytosol] + H2O [cytosol] + Isethionic acid [extracellular space] => ADP [cytosol] + H+ [cytosol] + Isethionic acid [cytosol] + phosphate [cytosol]
   Genes: (g.1033.peg.1577 or g.1033.peg.1644 or g.1033.peg.2127) and (g.1033.peg.1229 or g.1033.peg.2511) and (g.1033.peg.1416 or g.1033.peg.1816)

120. Isovalerate transport via proton symport
   H+ [extracellular space] + Isovalerate, 3-Methylbutanoate [extracellular space] <=> H+ [cytosol] + Isovalerate, 3-Methylbutanoate [cytosol]

121. L-cysteate transport via ABC system
   L-cysteate(1-) [extracellular space] + ATP [cytosol] + H2O [cytosol] => L-cysteate(1-) [cytosol] + ADP [cytosol] + H+ [cytosol] + phosphate [cytosol]
   Genes: (g.1033.peg.1577 or g.1033.peg.1644 or g.1033.peg.2127) and (g.1033.peg.2511 or g.1033.peg.1229) and (g.1033.peg.1416 or g.1033.peg.1816)

122. L-leucine transport via ABC system
   ATP [cytosol] + H2O [cytosol] + L-leucine [extracellular space] => ADP [cytosol] + H+ [cytosol] + L-leucine [cytosol] + phosphate [cytosol]
   Genes: (g.1033.peg.4316 or g.1033.peg.910 or g.1033.peg.4068) or g.1033.peg.4491 or (g.1033.peg.5294 or g.1033.peg.2682 or g.1033.peg.2398 or g.1033.peg.622 or g.1033.peg.4317) or (g.1033.peg.4217 or g.1033.peg.2854 or g.1033.peg.943 or g.1033.peg.2397 or g.1033.peg.2332) or (g.1033.peg.2475 or g.1033.peg.2300 or g.1033.peg.5238 or g.1033.peg.225 or g.1033.peg.4488) or g.1033.peg.452

123. L-leucine reversible transport via proton symport
   H+ [extracellular space] + L-leucine [extracellular space] <=> H+ [cytosol] + L-leucine [cytosol]
   Genes: g.1033.peg.625

124. L-Lactate Reversible Transport via Proton Symport
   H+ [extracellular space] + (S)-lactate [extracellular space] <=> H+ [cytosol] + (S)-lactate [cytosol]
   Genes: g.1033.peg.4846

125. maltose transport via PEP:Pyr PTS
   Maltose [extracellular space] + Phosphoenolpyruvate [cytosol] => Maltose 6-phosphate [cytosol] + pyruvate [cytosol]
   Genes: unknown genes and g.1033.peg.5356 and unknown gene

126. L-malate reversible transport via proton symport
   H+ [extracellular space] + (S)-malate(2-) [extracellular space] <=> H+ [cytosol] + (S)-malate(2-) [cytosol]
   Genes: g.1033.peg.3980

127. D-mannose transport via PEP:Pyr PTS
   D-Mannose [extracellular space] + Phosphoenolpyruvate [cytosol] => D-Mannose 6-phosphate [cytosol] + pyruvate [cytosol]
   Genes: unknown genes and g.1033.peg.5356 and unknown genes

128. L-methionyl-L-alanine transport via ABC system
   ATP [cytosol] + H2O [cytosol] + L-methionyl-L-alanine [extracellular space] => ADP [cytosol] + H+ [cytosol] + L-methionyl-L-alanine [cytosol] + phosphate [cytosol]
   Genes: g.1033.peg.1710 or (g.1033.peg.5040 or g.1033.peg.1459 or g.1033.peg.5097 or g.1033.peg.4207 or g.1033.peg.1037 or g.1033.peg.5296)

129. D-methionine transport via ABC system
   ATP [cytosol] + H2O [cytosol] + D-Methionine [extracellular space] => ADP [cytosol] + H+ [cytosol] + D-Methionine [cytosol] + phosphate [cytosol]
   Genes: (g.1033.peg.425 or g.1033.peg.4034 or g.1033.peg.1192) and unknown gene and (g.1033.peg.531 or g.1033.peg.1505)

130. L-methionine S-oxide transport via ABC system
   ATP [cytosol] + H2O [cytosol] + L-Methionine Sulfoxide [extracellular space] => ADP [cytosol] + H+ [cytosol] + L-Methionine Sulfoxide [cytosol] + phosphate [cytosol]
   Genes: unknown gene and (g.1033.peg.531 or g.1033.peg.1505) and (g.1033.peg.425 or g.1033.peg.4034 or g.1033.peg.1192)

131. L-methionine-S-oxide reductase, reversible
   L-Methionine Sulfoxide + Reduced thioredoxin <=> H2O + L-methionine + Oxidized thioredoxin  (cytosol)
   Genes: g.1033.peg.2220

132. L-methionine reversible transport via proton symport
   H+ [extracellular space] + L-methionine [extracellular space] <=> H+ [cytosol] + L-methionine [cytosol]

133. L-methionine R-oxide transport via ABC system
   ATP [cytosol] + H2O [cytosol] + L-methionine-R-sulfoxide [extracellular space] => ADP [cytosol] + H+ [cytosol] + L-methionine-R-sulfoxide [cytosol] + phosphate [cytosol]
   Genes: unknown gene and (g.1033.peg.1505 or g.1033.peg.531) and (g.1033.peg.425 or g.1033.peg.4034 or g.1033.peg.1192)

134. L-methionine transport via ABC system
   ATP [cytosol] + H2O [cytosol] + L-methionine [extracellular space] => ADP [cytosol] + H+ [cytosol] + L-methionine [cytosol] + phosphate [cytosol]
   Genes: (g.1033.peg.1192 or g.1033.peg.4034 or g.1033.peg.425) and unknown gene and (g.1033.peg.531 or g.1033.peg.1505)

135. Menaquinone secretion (menaquinone 7)
   Menaquinone 7 [extracellular space] => Menaquinone 7 [cytosol]
   Genes: unknown gene

136. mannitol transport via PEP:Pyr PTS
   D-Mannitol [extracellular space] + Phosphoenolpyruvate [cytosol] => D-Mannitol 1-phosphate [cytosol] + pyruvate [cytosol]
   Genes: unknown gene and g.1033.peg.5356 and unknown genes

137. manganese transport in via proton symport
   H+ [extracellular space] + Mn2+ [extracellular space] => H+ [cytosol] + Mn2+ [cytosol]
   Genes: unknown gene

138. MOPS transport via ABC system
   ATP [cytosol] + H2O [cytosol] + 3-(n-Morpholino)Propanesulfonic Acid [extracellular space] => ADP [cytosol] + H+ [cytosol] + 3-(n-Morpholino)Propanesulfonic Acid [cytosol] + phosphate [cytosol]
   Genes: (g.1033.peg.1416 or g.1033.peg.1816) and (g.1033.peg.2511 or g.1033.peg.1229) and (g.1033.peg.2127 or g.1033.peg.1644 or g.1033.peg.1577)

139. methanesulfonate transport via ABC system (periplasm)
   ATP [cytosol] + H2O [cytosol] + methanesulfonate [extracellular space] => ADP [cytosol] + H+ [cytosol] + methanesulfonate [cytosol] + phosphate [cytosol]
   Genes: (g.1033.peg.1816 or g.1033.peg.1416) and (g.1033.peg.2511 or g.1033.peg.1229) and (g.1033.peg.1644 or g.1033.peg.2127 or g.1033.peg.1577)

140. Nicotinic acid transport by proton symport reversible
   H+ [cytosol] + Nicotinate [cytosol] <=> H+ [extracellular space] + Nicotinate [extracellular space]

141. Sodium Proton Antiporter (H:Na Is 1:1)
   H+ [extracellular space] + Sodium [cytosol] <=> H+ [cytosol] + Sodium [extracellular space]
   Genes: g.1033.peg.3356 or (g.1033.peg.435 or g.1033.peg.692) or (g.1033.peg.1672 or g.1033.peg.4435 or g.1033.peg.3236) or ((g.1033.peg.3236 or g.1033.peg.4435 or g.1033.peg.1672) and unknown gene)

142. Transport of Ammonium ion
   Ammonium [extracellular space] <=> Ammonium [cytosol]
   Genes: g.1033.peg.4087 or g.1033.peg.2900

143. NMN permease
   NMN [extracellular space] => NMN [cytosol]
   Genes: g.1033.peg.2347

144. nitrate transport via ABC system
   ATP [cytosol] + H2O [cytosol] + Nitrate [extracellular space] => ADP [cytosol] + H+ [cytosol] + Nitrate [cytosol] + phosphate [cytosol]
   Genes: g.1033.peg.1935

145. nitrate transport in via proton symport
   H+ [extracellular space] + Nitrate [extracellular space] => H+ [cytosol] + Nitrate [cytosol]
   Genes: g.1033.peg.2692 or g.1033.peg.2672

146. O2 Transport (Diffusion)
   O2 [extracellular space] <=> O2 [cytosol]
   Genes: unknown gene

147. Octadecanoate transport via proton symport
   H+ [extracellular space] + octadecanoate (n-C18:0) [extracellular space] => H+ [cytosol] + octadecanoate (n-C18:0) [cytosol]
   Genes: g.1033.peg.2013

148. Lead (Pb+2) ABC transporter
   ATP [cytosol] + H2O [cytosol] + Lead [cytosol] => ADP [cytosol] + H+ [cytosol] + Lead [extracellular space] + phosphate [cytosol]
   Genes: g.1033.peg.2771 or g.1033.peg.4001 or g.1033.peg.4863 or g.1033.peg.1730

149. L-phenylalanine reversible transport via proton symport
   H+ [extracellular space] + L-phenylalanine [extracellular space] <=> H+ [cytosol] + L-phenylalanine [cytosol]
   Genes: (g.1033.peg.5211 or g.1033.peg.71) and unknown gene

150. Phenylpyruvate transport in via proton symport reversible
   H+ [extracellular space] + keto-phenylpyruvate [extracellular space] <=> H+ [cytosol] + keto-phenylpyruvate [cytosol]

151. phosphate transport via ABC system, EC 3.6.3.27
   ATP [cytosol] + H2O [cytosol] + phosphate [extracellular space] => ADP [cytosol] + H+ [cytosol] + 2 phosphate [cytosol]
   Genes: (g.1033.peg.4815 or g.1033.peg.1325) and (g.1033.peg.1033 or g.1033.peg.4990) and (g.1033.peg.1432 or g.1033.peg.4012) and (g.1033.peg.4150 or g.1033.peg.1820)

152. Transport of Orthophosphate
   H+ [extracellular space] + phosphate [extracellular space] <=> H+ [cytosol] + phosphate [cytosol]
   Genes: g.1033.peg.118 or g.1033.peg.3132

153. PIt7ir
   3 Sodium [extracellular space] + phosphate [extracellular space] => 3 Sodium [cytosol] + phosphate [cytosol]
   Genes: g.1033.peg.474

154. Diphosphate export via proton symport
   H+ [cytosol] + Diphosphate [cytosol] => H+ [extracellular space] + Diphosphate [extracellular space]
   Genes: g.1033.peg.3132 or g.1033.peg.118

155. 3-phenylpropionate transport via proton symport, reversible
   H+ [extracellular space] + Phenylpropanoate [extracellular space] <=> H+ [cytosol] + Phenylpropanoate [cytosol]
   Genes: g.1033.peg.3681

156. Transport of Proline via Pat4
   L-proline [extracellular space] <=> L-proline [cytosol]
   Genes: g.1033.peg.115 or g.1033.peg.4735 or g.1033.peg.2246 or g.1033.peg.1269

157. L-proline transport via ABC system
   ATP [cytosol] + H2O [cytosol] + L-proline [extracellular space] => ADP [cytosol] + H+ [cytosol] + phosphate [cytosol] + L-proline [cytosol]
   Genes: (g.1033.peg.2715 or g.1033.peg.2367) or (g.1033.peg.5114 or g.1033.peg.2556 or g.1033.peg.5166)

158. L proline transport in via proton symport
   H+ [extracellular space] + L-proline [extracellular space] => H+ [cytosol] + L-proline [cytosol]

159. Na+/Proline-L Symporter
   Sodium [extracellular space] + L-proline [extracellular space] => Sodium [cytosol] + L-proline [cytosol]
   Genes: g.1033.peg.4135

160. Putrescine-ABC transport, EC 3.6.3.31
   ATP [cytosol] + H2O [cytosol] + Putrescine [extracellular space] => ADP [cytosol] + H+ [cytosol] + phosphate [cytosol] + Putrescine [cytosol]
   Genes: g.1033.peg.4605 and (g.1033.peg.3278 or g.1033.peg.3297) and g.1033.peg.4754 and (g.1033.peg.3024 or g.1033.peg.3493) and g.1033.peg.4673 and (g.1033.peg.3057 or g.1033.peg.3129) and (g.1033.peg.3610 or g.1033.peg.3908)

161. putrescine transport in via proton symport
   H+ [extracellular space] + Putrescine [extracellular space] => H+ [cytosol] + Putrescine [cytosol]
   Genes: g.1033.peg.1253

162. Pyridoxamine transport via ECF transporter
   ATP [cytosol] + H2O [cytosol] + Pyridoxamine [extracellular space] => ADP [cytosol] + H+ [cytosol] + phosphate [cytosol] + Pyridoxamine [cytosol]

163. Pyridoxine transport via ECF transporter
   ATP [cytosol] + H2O [cytosol] + Pyridoxine [extracellular space] => ADP [cytosol] + H+ [cytosol] + phosphate [cytosol] + Pyridoxine [cytosol]

164. Pyridoxal transport via ECF transporter
   ATP [cytosol] + H2O [cytosol] + Pyridoxal [extracellular space] => ADP [cytosol] + H+ [cytosol] + phosphate [cytosol] + Pyridoxal [cytosol]

165. salicin transport via PEP:Pyr PTS
   Phosphoenolpyruvate [cytosol] + Salicin [extracellular space] => pyruvate [cytosol] + Salicin 6-phosphate [cytosol]
   Genes: unknown genes and g.1033.peg.5356

166. D sorbitol transport via PEPPyr PTS
   Phosphoenolpyruvate [cytosol] + D-glucitol [extracellular space] => pyruvate [cytosol] + D-Sorbitol 6-phosphate [cytosol]
   Genes: unknown genes and g.1033.peg.5356 and unknown gene

167. L-serine reversible transport via proton symport
   H+ [extracellular space] + L-serine [extracellular space] <=> H+ [cytosol] + L-serine [cytosol]
   Genes: g.1033.peg.483 or g.1033.peg.4565

168. sulfate transport in via proton symport
   H+ [extracellular space] + sulfate [extracellular space] <=> H+ [cytosol] + sulfate [cytosol]
   Genes: g.1033.peg.934 or g.1033.peg.3211 or g.1033.peg.5031

169. spermidine transport via ABC system, EC 3.6.3.31
   ATP [cytosol] + H2O [cytosol] + Spermidine [extracellular space] => ADP [cytosol] + H+ [cytosol] + phosphate [cytosol] + Spermidine [cytosol]
   Genes: (g.1033.peg.3278 or g.1033.peg.3297) and g.1033.peg.4605 and (g.1033.peg.3057 or g.1033.peg.3129) and (g.1033.peg.3610 or g.1033.peg.3908) and g.1033.peg.4673 and (g.1033.peg.3024 or g.1033.peg.3493) and g.1033.peg.4754

170. Dopamine transport out via proton symport
   H+ [cytosol] + serotonin(1+) [cytosol] => H+ [extracellular space] + serotonin(1+) [extracellular space]

171. succinate transport via proton symport
   H+ [extracellular space] + Succinate [extracellular space] <=> H+ [cytosol] + Succinate [cytosol]

172. sucrose transport via PEP:Pyr PTS
   Phosphoenolpyruvate [cytosol] + Sucrose [extracellular space] => pyruvate [cytosol] + Sucrose 6-phosphate [cytosol]
   Genes: unknown genes and g.1033.peg.5356 and unknown gene

173. sulfoacetate transport via ABC system
   ATP [cytosol] + H2O [cytosol] + sulfoacetate [extracellular space] => ADP [cytosol] + H+ [cytosol] + phosphate [cytosol] + sulfoacetate [cytosol]
   Genes: (g.1033.peg.1416 or g.1033.peg.1816) and (g.1033.peg.1229 or g.1033.peg.2511) and (g.1033.peg.1577 or g.1033.peg.2127 or g.1033.peg.1644)

174. sulfate transport via ABC system, EC 3.6.3.25
   ATP [cytosol] + H2O [cytosol] + sulfate [extracellular space] => ADP [cytosol] + H+ [cytosol] + phosphate [cytosol] + sulfate [cytosol]
   Genes: g.1033.peg.5090 or (g.1033.peg.4611 and g.1033.peg.4834 and g.1033.peg.4275 and g.1033.peg.4901)

175. taurine transport via ABC system, EC 3.6.3.36
   ATP [cytosol] + H2O [cytosol] + Taurine [extracellular space] => ADP [cytosol] + H+ [cytosol] + phosphate [cytosol] + Taurine [cytosol]
   Genes: ((g.1033.peg.1577 or g.1033.peg.1644 or g.1033.peg.2127) and (g.1033.peg.2511 or g.1033.peg.1229) and (g.1033.peg.1416 or g.1033.peg.1816)) or g.1033.peg.1935 or (g.1033.peg.1097 or g.1033.peg.1934) or (g.1033.peg.1931 or g.1033.peg.1443) or (g.1033.peg.1784 or g.1033.peg.1966)

176. thiamine transport via ABC system
   ATP [cytosol] + H2O [cytosol] + Thiamin [extracellular space] => ADP [cytosol] + H+ [cytosol] + phosphate [cytosol] + Thiamin [cytosol]
   Genes: g.1033.peg.3265 and unknown genes

177. Thiamine Transport in via Proton Antiport
   H+ [cytosol] + Thiamin [extracellular space] <=> H+ [extracellular space] + Thiamin [cytosol]
   Genes: g.1033.peg.5217 or g.1033.peg.1472

178. L-threonine reversible transport via proton symport
   H+ [extracellular space] + L-threonine [extracellular space] <=> H+ [cytosol] + L-threonine [cytosol]

179. trehalose transport via PEP:Pyr PTS, EC 2.7.1.69
   Phosphoenolpyruvate [cytosol] + Trehalose [extracellular space] => pyruvate [cytosol] + alpha,alpha-Trehalose 6-phosphate [cytosol]
   Genes: unknown genes and g.1033.peg.5356 and unknown gene

180. L-tryptophan reversible transport via proton symport
   H+ [extracellular space] + L-tryptophan [extracellular space] <=> H+ [cytosol] + L-tryptophan [cytosol]
   Genes: g.1033.peg.71 or g.1033.peg.5211

181. Tryptamine transport out via proton symport
   H+ [cytosol] + tryptaminium [cytosol] => H+ [extracellular space] + tryptaminium [extracellular space]

182. thiosulfate transport via ABC system, EC 3.6.3.25
   ATP [cytosol] + H2O [cytosol] + thiosulfate(2-) [extracellular space] => ADP [cytosol] + H+ [cytosol] + phosphate [cytosol] + thiosulfate(2-) [cytosol]
   Genes: g.1033.peg.4834 or g.1033.peg.4901

183. Tetradecanoate transport via proton symport
   H+ [extracellular space] + tetradecanoate (n-C14:0) [extracellular space] => H+ [cytosol] + tetradecanoate (n-C14:0) [cytosol]
   Genes: g.1033.peg.2013

184. Tyramine transport in via proton symport reversible
   H+ [extracellular space] + tyraminium [extracellular space] <=> H+ [cytosol] + tyraminium [cytosol]

185. L-tyrosine reversible transport via proton symport
   H+ [extracellular space] + L-tyrosine [extracellular space] <=> H+ [cytosol] + L-tyrosine [cytosol]
   Genes: g.1033.peg.71 or g.1033.peg.5211

186. uracil transport in via proton symport
   H+ [extracellular space] + uracil [extracellular space] => H+ [cytosol] + uracil [cytosol]
   Genes: (g.1033.peg.1472 or g.1033.peg.5217) or g.1033.peg.5334

187. Urea Transport via Facilitate Diffusion
   Urea [extracellular space] <=> Urea [cytosol]
   Genes: g.1033.peg.470 or g.1033.peg.1218

188. L-valine transport via ABC system
   ATP [cytosol] + H2O [cytosol] + L-valine [extracellular space] => ADP [cytosol] + H+ [cytosol] + phosphate [cytosol] + L-valine [cytosol]
   Genes: (g.1033.peg.910 or g.1033.peg.4316 or g.1033.peg.4068) or g.1033.peg.4491 or (g.1033.peg.4317 or g.1033.peg.2682 or g.1033.peg.2398 or g.1033.peg.622 or g.1033.peg.5294) or (g.1033.peg.2854 or g.1033.peg.4217 or g.1033.peg.943 or g.1033.peg.2397 or g.1033.peg.2332) or (g.1033.peg.2475 or g.1033.peg.4488 or g.1033.peg.2300 or g.1033.peg.5238 or g.1033.peg.225)

189. L-valine reversible transport via proton symport
   H+ [extracellular space] + L-valine [extracellular space] <=> H+ [cytosol] + L-valine [cytosol]
   Genes: g.1033.peg.625

190. xanthine transport in via proton symport
   H+ [extracellular space] + Xanthine [extracellular space] => H+ [cytosol] + Xanthine [cytosol]
   Genes: g.1033.peg.772 or g.1033.peg.3742

191. Active Transport
   Citrate [extracellular space] + H+ [extracellular space] <=> Citrate [cytosol] + H+ [cytosol]
   Genes: g.1033.peg.3989

192. Major Facilitator (Mfs) Tcdb:2.A.18.6.3
   L-glutamate(1-) [extracellular space] + Sodium [extracellular space] => L-glutamate(1-) [cytosol] + Sodium [cytosol]
   Genes: g.1033.peg.725

193. Major Facilitator(MFS) TCDB:2.A.1.14.6
   Chloride [extracellular space] <=> Chloride [cytosol]
   Genes: g.1033.peg.65

194. Copper transport via ABC system, EC 3.6.3.4
   ATP [cytosol] + Cu2+ [extracellular space] + H2O [cytosol] => ADP [cytosol] + Cu2+ [cytosol] + H+ [cytosol] + phosphate [cytosol]
   Genes: g.1033.peg.1730 or g.1033.peg.4863 or g.1033.peg.4001 or g.1033.peg.2771

195. Copper export via ATPase, EC 3.6.3, 3.6.3.4
   ATP [cytosol] + Cu2+ [cytosol] + H2O [cytosol] => ADP [cytosol] + Cu2+ [extracellular space] + H+ [cytosol] + phosphate [cytosol]
   Genes: g.1033.peg.4863 or g.1033.peg.1730 or g.1033.peg.4001 or g.1033.peg.2771

196. L-lysine reversible transport via proton symport
   H+ [extracellular space] + L-lysinium(1+) [extracellular space] <=> H+ [cytosol] + L-lysinium(1+) [cytosol]

197. L-lysine transport out via proton antiport (cytoplasm to extracellular)
   H+ [extracellular space] + L-lysinium(1+) [cytosol] => H+ [cytosol] + L-lysinium(1+) [extracellular space]
   Genes: g.1033.peg.1122 or g.1033.peg.1647 or g.1033.peg.2754 or g.1033.peg.1194 or g.1033.peg.1227 or g.1033.peg.1771 or g.1033.peg.2171 or g.1033.peg.1494

198. magnesium transport via ABC system, EC 3.6.3.2
   ATP [cytosol] + H2O [cytosol] + magnesium [extracellular space] => ADP [cytosol] + H+ [cytosol] + magnesium [cytosol] + phosphate [cytosol]
   Genes: unknown gene

199. magnesium transport in/out via permease (no H+)
   magnesium [cytosol] <=> magnesium [extracellular space]
   Genes: g.1033.peg.1256 or g.1033.peg.3043 or g.1033.peg.2163

200. nitrite transport in via proton symport, reversible
   H+ [extracellular space] + Nitrite [extracellular space] <=> H+ [cytosol] + Nitrite [cytosol]
   Genes: g.1033.peg.2692 or g.1033.peg.2672

201. nitrate transport in via nitrite antiport
   Nitrite [cytosol] + Nitrate [extracellular space] => Nitrite [extracellular space] + Nitrate [cytosol]

202. propionate transport in via proton symport irreversible
   H+ [extracellular space] + propionate [extracellular space] => H+ [cytosol] + propionate [cytosol]

203. Propionate transport via proton symport reversible
   H+ [cytosol] + propionate [cytosol] <=> H+ [extracellular space] + propionate [extracellular space]

204. D-ribose transport out via ABC system
   ATP [cytosol] + H2O [cytosol] + D-ribose [cytosol] => ADP [cytosol] + H+ [cytosol] + phosphate [cytosol] + D-ribose [extracellular space]
   Genes: g.1033.peg.2955 and g.1033.peg.2499 and g.1033.peg.2762 and g.1033.peg.2609

205. D-ribose transport via ABC system, EC 3.6.3.17
   ATP [cytosol] + H2O [cytosol] + D-ribose [extracellular space] => ADP [cytosol] + H+ [cytosol] + phosphate [cytosol] + D-ribose [cytosol]
   Genes: g.1033.peg.2762 and g.1033.peg.2609 and g.1033.peg.2499 and g.1033.peg.2955

Subsystem: Transport, extracellular